Glycosphingolipid biosynthesis-globo series in Homo sapiens
Subsystem of blankName (saracardoso/Metabolic_Models), a genome-scale metabolic model of Homo sapiens. It holds 10 reactions and 13 genes.

- globotriaosylceramide + UDP-N-acetyl-D-galactosamine → globoside + H+ + UDP in the lysosome. MAR00806 (EC 2.4.1.79), encoded by B3GALNT1. Closed in the default model.
- LacCer pool + UDP-galactose → globotriaosylceramide + H+ + UDP in the cytosol. MAR00801 (EC 2.4.1.228), encoded by A4GALT. Closed in the default model.
- globotriaosylceramide + H2O → galactose + LacCer pool in the cytosol. MAR00803 (EC 3.2.1.22), encoded by GLA.
- globotriaosylceramide + UDP-N-acetyl-D-galactosamine → globoside + H+ + UDP in the cytosol. MAR00805 (EC 2.4.1.79), encoded by B3GALNT1. Closed in the default model.
- globoside + H2O → globotriaosylceramide + N-acetylgalactosamine in the cytosol. MAR00807 (EC 3.2.1.52), encoded by HEXB or HEXD or HEXA.
- globoside + UDP-galactose → galactosylgloboside + H+ + UDP in the cytosol. MAR00809 (EC 2.4.1.-), encoded by B3GALT5.
- CMP-N-acetylneuraminate + galactosylgloboside → CMP + monosialylgalactosylgloboside in the cytosol. MAR00812 (EC 2.4.99.4), encoded by ST3GAL1 or ST3GAL4 or ST3GAL2.
- monosialylgalactosylgloboside + UDP-N-acetyl-D-galactosamine → H+ + UDP + V3(NeuAc)2-Gb5Cer in the cytosol. MAR00814 (EC 2.4.99.8), encoded by ST8SIA1.
- globoside + UDP-N-acetyl-D-galactosamine → H+ + IV3GalNAca-Gb4Cer + UDP in the cytosol. MAR00810 (EC 2.4.1.88), encoded by GBGT1. Closed in the default model.
- H2O + IV3GalNAca-Gb4Cer → globoside + N-acetylgalactosamine in the cytosol. MAR00811 (EC 3.2.1.49), encoded by NAGA. Closed in the default model.

Genes: A4GALT, GLA, B3GALNT1, HEXB, HEXD, HEXA, B3GALT5, GBGT1, NAGA, ST3GAL1, ST3GAL4, ST3GAL2, ST8SIA1